Biomass formation in Kluyveromyces marxianus
Subsystem of The Consensus Genome-Scale Metabolic Model of Kluyveromyces marxianus (LabFisUFV/KmarxianusEthanol), a genome-scale metabolic model of Kluyveromyces marxianus. It holds 9 reactions.

- ATP + H2O + 2.20944 prot_standard -> ADP + H+ + phosphate in the cytoplasm. ATP maintenance, no gene assigned.
- 0.22975 L-alanine + 0.17393 L-arginine + 0.22011 L-asparagine + 0.23556 L-aspartate + 0.04839 L-cysteine + 0.27297 L-glutamate + 0.16815 L-glutamine + 0.21059 L-glycine + 0.08729 L-histidine + 0.2469 L-isoleucine + 0.38053 L-leucine + 0.28639 L-lysine + 0.0849 L-methionine + 0.17148 L-phenylalanine + 0.17548 L-proline + 0.35176 L-serine + 0.22619 L-threonine + 0.04308 L-tryptophan + 0.13449 L-tyrosine + 0.24064 L-valine -> protein in the cytoplasm. protein pseudoreaction, no gene assigned.
- 1e-06 3,5-cyclic AMP [cytoplasm] + 59.276 ATP [cytoplasm] + 1e-06 CoA [cytoplasm] + 1e-06 FAD [cytoplasm] + 1e-06 ferroheme b [mitochondrion] + 1e-06 glutathione [cytoplasm] + 59.276 H2O [cytoplasm] + 1e-06 NAD [cytoplasm] + 1e-06 NADP(+) [cytoplasm] + 0.00099 riboflavin [cytoplasm] + 0.02 sulphate [cytoplasm] + 1e-06 THF [cytoplasm] + 1e-06 TTP [cytoplasm] + 0.39163 protein [cytoplasm] + 0.4946 carbohydrate [cytoplasm] + 0.0026817 DNA [cytoplasm] + 0.052356 lipid [cytoplasm] + 0.053498 RNA [cytoplasm] -> 59.276 ADP [cytoplasm] + 59.305 phosphate [cytoplasm] + biomass [extracellular]. biomass pseudoreaction, no gene assigned.
- 3.0444 (1->3)-beta-D-glucan + 0.14061 chitin + 1.5925 mannan + 0.05749 trehalose + 1.274 amylose -> carbohydrate in the cytoplasm. carbohydrate pseudoreaction, no gene assigned.
- 0.02 decanoate + 0.06 laurate + 0.1 myristate + 0.24 oleate + 0.27 palmitate + 0.17 palmitoleate + 0.05 stearate + 0.09 linoleate -> fatty acid in the cytoplasm. fatty acid pseudoreaction, no gene assigned.
- 0.05459 1-phosphatidyl-1D-myo-inositol + 1.9461 ergosterol + 0.028 ergosterol ester + 0.0071 fatty acid + 0.01345 phosphatidyl-L-serine + 0.09931 phosphatidylcholine + 0.02403 phosphatidylethanolamine + 0.02693 triglyceride + 0.09931 phosphatidate -> lipid in the cytoplasm. lipid pseudoreaction, no gene assigned.
- 0.92808 AMP + 0.58651 CMP + 0.64069 GMP + 0.78947 UMP -> RNA in the cytoplasm. RNA pseudoreaction, no gene assigned.
- 0.90955 dAMP + 0.6206 dCMP + 0.6206 dGMP + 0.90955 dTMP -> DNA in the cytoplasm. DNA pseudoreaction, no gene assigned.
Boundary reactions, extracellular, leaves the system: biomass.